MetaCyc:glucose and glucose-1-phosphate degradation in Arabidopsis thaliana
Subsystem of Model Exported from COBRA Toolbox (emilpaulitz/PCM), a genome-scale metabolic model of Arabidopsis thaliana. It holds 10 reactions and 4 genes.

- H2O, water + D-Glucono-1,5-lactone + 0.306794 prot_standard → D-Gluconic acid in the chloroplast. D-glucono-1,5-lactone lactonohydrolase (EC 3.1.1.17), no gene assigned. Evidence and GPR from Uniprot or BRENDA
- beta-D-glucose 6-phosphate + 0.0440892 prot_O49299 → Glucose 1-phosphate in the chloroplast. Phosphoglucomutase (EC 5.4.2.2), encoded by PGM3.
- Glucose 1-phosphate + 0.129981 prot_O49299 → beta-D-glucose 6-phosphate in the chloroplast. Phosphoglucomutase (reversible) (EC 5.4.2.2), encoded by PGM3.
- beta-D-glucose 6-phosphate + 0.0443063 prot_Q9SGC1 → Glucose 1-phosphate in the chloroplast. Phosphoglucomutase (EC 5.4.2.2), encoded by PGM2.
- Glucose 1-phosphate + 0.130621 prot_Q9SGC1 → beta-D-glucose 6-phosphate in the chloroplast. Phosphoglucomutase (reversible) (EC 5.4.2.2), encoded by PGM2.
- beta-D-glucose 6-phosphate + 0.0474518 prot_Q9SCY0 → Glucose 1-phosphate in the chloroplast. Phosphoglucomutase (EC 5.4.2.2), encoded by PGM.
- Glucose 1-phosphate + 0.139895 prot_Q9SCY0 → beta-D-glucose 6-phosphate in the chloroplast. Phosphoglucomutase (reversible) (EC 5.4.2.2), encoded by PGM.
- 2 H+, proton + Glucose 1-phosphate + 0.139895 prot_Q9SCY0 → D-Glucose 6-phosphate in the chloroplast. alpha-D-glucose 1,6-phosphomutase (EC 5.4.2.2), encoded by PGM.
- D-Glucose 6-phosphate + 0.0474518 prot_Q9SCY0 → 2 H+, proton + Glucose 1-phosphate in the chloroplast. alpha-D-glucose 1,6-phosphomutase (reversible) (EC 5.4.2.2), encoded by PGM.
- Adenosine 5-triphosphate + Glucose + H+, proton + 0.0100313 prot_Q9FZG4 → Adenosine 5-diphosphate + D-Glucose 6-phosphate in the chloroplast. ATP:D-glucose 6-phosphotransferase (EC 2.7.1.1, 2.7.1.2), encoded by HXK3.